One subsystem of Lactobacillus backii strain TMW 1.1988 (Tjmoutinho/Lactobacillus), a genome-scale metabolic model of Loigolactobacillus backii: 11 reactions and 15 genes.
The model file names no subsystems; reactions are grouped by the subsystem or pathway that their identifiers have in BiGG, VMH, KEGG or MetaCyc, so a group may be only a fragment of its pathway.

1. Succinate-semialdehyde:NADP+ oxidoreductase, EC 1.2.1.16, 1.2.1.79
   H2O + NADP + 4-Oxobutanoate => NADPH + Succinate + 2 H+  (cytosol)
   Genes: 375175_._19_._peg_._1506 or 375175_._19_._peg_._648

2. N-Acetyl-L-aspartate amidohydrolase, EC 3.5.1.15
   H2O + N-Acetyl-L-aspartate <=> Acetate + L-Aspartate  (cytosol)
   Genes: 375175_._19_._peg_._1571 or 375175_._19_._peg_._1572

3. L-Aspartate:2-oxoglutarate aminotransferase, EC 2.6.1.1
   2-Oxoglutarate + L-Aspartate <=> L-Glutamate + Oxaloacetate  (cytosol)
   Genes: 375175_._19_._peg_._1712 or 375175_._19_._peg_._1837 or 375175_._19_._peg_._864 or 375175_._19_._peg_._877

4. L-Glutamate:ammonia ligase (ADP-forming), EC 6.3.1.2
   ATP + NH3 + L-Glutamate => ADP + Phosphate + L-Glutamine + H+  (cytosol)
   Genes: 375175_._19_._peg_._640

5. L-aspartate:L-glutamine amido-ligase (AMP-forming), EC 6.3.5.4
   H2O + ATP + L-Aspartate + L-Glutamine => PPi + AMP + L-Glutamate + 2 H+ + L-Asparagine  (cytosol)

6. L-Glutamate:NADP+ oxidoreductase (deaminating), EC 1.4.1.3, 1.4.1.4
   H2O + NADP + L-Glutamate <=> NADPH + NH3 + 2-Oxoglutarate + H+  (cytosol)
   Genes: 375175_._19_._peg_._224

7. L-Asparagine amidohydrolase, EC 3.5.1.1, 3.5.1.38
   H2O + L-Asparagine => NH3 + L-Aspartate  (cytosol)
   Genes: 375175_._19_._peg_._444

8. L-Citrulline:L-aspartate ligase (AMP-forming), EC 6.3.4.5
   ATP + L-Aspartate + Citrulline <=> PPi + AMP + 2 H+ + L-Argininosuccinate  (cytosol)
   Genes: 375175_._19_._peg_._1361

9. 2-(Nomega-L-arginino)succinate arginine-lyase (fumarate-forming), EC 4.3.2.1
   L-Argininosuccinate <=> L-Arginine + Fumarate  (cytosol)
   Genes: 375175_._19_._peg_._1360

10. Succinate-semialdehyde:NAD+ oxidoreductase, EC 1.2.1.16, 1.2.1.24
   H2O + NAD + 4-Oxobutanoate => NADH + Succinate + 2 H+  (cytosol)
   Genes: 375175_._19_._peg_._1506 or 375175_._19_._peg_._648

11. Carbon-dioxide:ammonia ligase (ADP-forming,carbamate-phosphorylating), EC 6.3.4.16, 6.3.4.16-
   H2O + 2 ATP + CO2 + NH3 <=> 2 ADP + Phosphate + 3 H+ + Carbamoylphosphate  (cytosol)
   Genes: 375175_._19_._peg_._1680 or 375175_._19_._peg_._2724

Genes: 375175_._19_._peg_._1506, 375175_._19_._peg_._648, 375175_._19_._peg_._1360, 375175_._19_._peg_._1571, 375175_._19_._peg_._1572, 375175_._19_._peg_._640, 375175_._19_._peg_._1680, 375175_._19_._peg_._2724, 375175_._19_._peg_._224, 375175_._19_._peg_._1712, 375175_._19_._peg_._1837, 375175_._19_._peg_._864, 375175_._19_._peg_._877, 375175_._19_._peg_._1361, 375175_._19_._peg_._444

Subsystem: Alanine, aspartate and glutamate metabolism